Phenylalanine, tyrosine and tryptophan biosynthesis in Streptococcus salivarius (strain CCHSS3)
Subsystem of Path2Models BMID000000141087, a genome-scale metabolic model of Streptococcus salivarius (strain CCHSS3). It holds 29 reactions and 41 genes.
The model assigns no subsystems; reactions are grouped by the KEGG pathway of their KEGG reaction, so a group may be only a fragment of its pathway. Arrows are two-way because the pipeline did not curate directions.

1. L-serine hydro-lyase [adding 1-C-(indol-3-yl)glycerol 3-phosphate; L-tryptophan and glyceraldehyde-3-phosphate-forming], EC 4.2.1.20
   H2O + D-glyceraldehyde 3-phosphate + L-tryptophan zwitterion <-> L-serine + (1S,2R)-1-C-(indol-3-yl)glycerol 3-phosphate(2-)  (intracellular)
   Genes: SALIVB_1686 or SALIVB_1687 or MetaCyc_GI6B_1656_MONOMER or MetaCyc_GI6B_1657_MONOMER

2. (1S,2R)-1-C-(indol-3-yl)glycerol 3-phosphate D-glyceraldehyde-3-phosphate-lyase, EC 4.1.2.8, 4.2.1.20
   indole + D-glyceraldehyde 3-phosphate <-> (1S,2R)-1-C-(indol-3-yl)glycerol 3-phosphate(2-)  (intracellular)
   Genes: SALIVB_1686 or MetaCyc_GI6B_1656_MONOMER or MetaCyc_GI6B_1657_MONOMER

3. 1-(2-Carboxyphenylamino)-1-deoxy-D-ribulose-5-phosphate carboxy-lyase(cyclizing), EC 4.1.1.48
   H(+) + 1-(2-carboxylatophenylamino)-1-deoxy-D-ribulose 5-phosphate(3-) <-> CO(2) + H2O + (1S,2R)-1-C-(indol-3-yl)glycerol 3-phosphate(2-)  (intracellular)
   Genes: SALIVB_1689 or MetaCyc_GI6B_1659_MONOMER

4. prephenate hydro-lyase (decarboxylating; phenylpyruvate-forming), EC 1.3.1.12, 4.2.1.51, 4.2.1.91
   H(+) + prephenate <-> CO(2) + H2O + keto-phenylpyruvate  (intracellular)
   Genes: SALIVB_1420 or MetaCyc_GI6B_1402_MONOMER

5. L-arogenate hydro-lyase (decarboxylating; L-phenylalanine-forming), EC 4.2.1.51, 4.2.1.91
   H(+) + L-arogenate(1-) <-> CO(2) + H2O + L-phenylalanine  (intracellular)
   Genes: SALIVB_1420

6. Prephenate:NAD+ oxidoreductase(decarboxylating), EC 1.3.1.12, 1.3.1.43, 1.3.1.52
   prephenate + NAD(+) <-> NADH(2-) + CO(2) + 3-(4-hydroxyphenyl)pyruvate  (intracellular)
   Genes: SALIVB_1426 or MetaCyc_GI6B_1407_MONOMER

7. L-tyrosine:2-oxoglutarate aminotransferase, EC 2.6.1.1, 2.6.1.5, 2.6.1.57, 2.6.1.9
   2-oxoglutarate + L-tyrosine zwitterion <-> 3-(4-hydroxyphenyl)pyruvate + L-glutamate  (intracellular)
   Genes: SALIVB_1245

8. Prephenate:NADP+ oxidoreductase(decarboxylating), EC 1.3.1.13, 1.3.1.43
   CO(2) + 3-(4-hydroxyphenyl)pyruvate + NADPH <-> NADP(+) + prephenate  (intracellular)
   Genes: SALIVB_1426

9. Shikimate:NADP+ 3-oxidoreductase, EC 1.1.1.25, 1.1.1.282
   H(+) + NADPH + 3-Dehydroshikimate <-> NADP(+) + shikimate  (intracellular)
   Genes: SALIVB_1429 or MetaCyc_GI6B_1410_MONOMER

10. ATP:shikimate 3-phosphotransferase, EC 2.7.1.71
   H(+) + 3-phosphoshikimate + ADP <-> ATP + shikimate  (intracellular)
   Genes: SALIVB_1421 or MetaCyc_GI6B_1403_MONOMER

11. Shikimate:pyrroloquinoline-quinone 3-oxidoreductase, EC 1.1.5.8, 1.1.99.25
   3-Dehydroshikimate + pyrroloquinoline quinol(3-) <-> pyrroloquinoline quinone + shikimate  (intracellular)
   Genes: SALIVB_1429

12. shikimate:NAD+ 3-oxidoreductase, EC 1.1.1.-, 1.1.1.25, 1.1.1.282
   H(+) + NADH(2-) + 3-Dehydroshikimate <-> shikimate + NAD(+)  (intracellular)
   Genes: SALIVB_1429

13. L-phenylalanine:NAD+ oxidoreductase (deaminating), EC 1.4.1.20, 1.4.1.9
   H2O + NAD(+) + L-phenylalanine <-> H(+) + NADH(2-) + NH4(+) + keto-phenylpyruvate  (intracellular)
   Genes: SALIVB_1245

14. chorismate pyruvate-lyase (amino-accepting; anthranilate-forming), EC 4.1.3.27
   H(+) + anthranilate + H2O + pyruvate <-> NH4(+) + chorismate(2-)  (intracellular)
   Genes: SALIVB_1691 or SALIVB_1692

15. 5-O-(1-Carboxyvinyl)-3-phosphoshikimate phosphate-lyase (chorismate-forming), EC 4.2.3.5
   chorismate(2-) + phosphate <-> 5-O-(1-carboxylatovinyl)-3-phosphonatoshikimate  (intracellular)
   Genes: SALIVB_1427 or MetaCyc_GI6B_1408_MONOMER

16. Phosphoenolpyruvate:3-phosphoshikimate 5-O-(1-carboxyvinyl)-transferase, EC 2.5.1.19
   3-phosphoshikimate + phosphoenolpyruvate <-> 5-O-(1-carboxylatovinyl)-3-phosphonatoshikimate + phosphate  (intracellular)
   Genes: SALIVB_1422 or MetaCyc_GI6B_1404_MONOMER

17. Chorismate pyruvate-lyase (amino-accepting), EC 4.1.3.27
   H(+) + anthranilate + pyruvate + L-glutamate <-> chorismate(2-) + L-glutamine zwitterion  (intracellular)
   Genes: SALIVB_1691 or SALIVB_1692 or MetaCyc_GI6B_1661_MONOMER or MetaCyc_GI6B_1662_MONOMER

18. Chorismate pyruvatemutase, EC 5.4.99.5
   chorismate(2-) <-> prephenate  (intracellular)
   Genes: SALIVB_1178 or MetaCyc_GI6B_1165_MONOMER

19. L-Phenylalanine:oxygen oxidoreductase (deaminating), EC 1.4.3.2
   H2O + dioxygen + L-phenylalanine <-> NH4(+) + keto-phenylpyruvate + hydrogen peroxide  (intracellular)
   Genes: SALIVB_1245

20. L-Tyrosine:oxygen oxidoreductase (deaminating), EC 1.4.3.2
   H(+) + H2O + dioxygen + L-tyrosine zwitterion <-> H(+) + NH4(+) + 3-(4-hydroxyphenyl)pyruvate + hydrogen peroxide  (intracellular)
   Genes: SALIVB_1245

21. L-tyrosine:pyruvate aminotransferase, EC 2.6.1.58
   pyruvate + L-tyrosine zwitterion <-> 3-(4-hydroxyphenyl)pyruvate + L-alanine zwitterion  (intracellular)
   Genes: SALIVB_1245

22. L-phenylalanine:pyruvate aminotransferase, EC 2.6.1.58
   pyruvate + L-phenylalanine <-> keto-phenylpyruvate + L-alanine zwitterion  (intracellular)
   Genes: SALIVB_1245

23. L-Phenylalanine:2-oxoglutarate aminotransferase, EC 2.6.1.1, 2.6.1.24, 2.6.1.42, 2.6.1.5, 2.6.1.57, 2.6.1.58, 2.6.1.60, 2.6.1.7, 2.6.1.9
   2-oxoglutarate + L-phenylalanine <-> keto-phenylpyruvate + L-glutamate  (intracellular)
   Genes: SALIVB_1245 or MetaCyc_GI6B_537_MONOMER or MetaCyc_GI6B_872_MONOMER or MetaCyc_GI6B_1810_MONOMER or MetaCyc_GI6B_41_MONOMER

24. L-serine hydro-lyase (adding indole; L-tryptophan-forming), EC 4.2.1.122, 4.2.1.20
   H2O + L-tryptophan zwitterion <-> indole + L-serine  (intracellular)
   Genes: SALIVB_1687 or SALIVB_1686 or MetaCyc_GI6B_1656_MONOMER or MetaCyc_GI6B_1657_MONOMER

25. Phosphoenolpyruvate:D-erythrose-4-phosphate C-(1-carboxyvinyl)transferase (phosphate hydrolysing, 2-carboxy-2-oxoethyl-forming), EC 2.5.1.54, 4.1.2.15
   H2O + D-erythrose 4-phosphate(2-) + phosphoenolpyruvate <-> 7-phospho-2-dehydro-3-deoxy-D-arabino-heptonate + phosphate  (intracellular)
   Genes: SALIVB_1853 or SALIVB_1854 or MetaCyc_GI6B_1820_MONOMER or MetaCyc_GI6B_1821_MONOMER

26. 2-Dehydro-3-deoxy-D-arabino-heptonate 7-phosphate phosphate-lyase (cyclyzing), EC 4.2.3.4, 4.6.1.3
   (-)-3-dehydroquinate + phosphate <-> 7-phospho-2-dehydro-3-deoxy-D-arabino-heptonate  (intracellular)
   Genes: SALIVB_1428 or MetaCyc_GI6B_1409_MONOMER

27. N-(5-Phospho-D-ribosyl)anthranilate:pyrophosphate phosphoribosyl-transferase, EC 2.4.2.18
   anthranilate + 5-phosphoribosyl diphosphate <-> diphosphate(3-) + N-(5-phosphonato-beta-D-ribosyl)anthranilate  (intracellular)
   Genes: SALIVB_1690 or MetaCyc_GI6B_1660_MONOMER

28. N-(5-Phospho-beta-D-ribosyl)anthranilate ketol-isomerase, EC 5.3.1.24
   N-(5-phosphonato-beta-D-ribosyl)anthranilate <-> 1-(2-carboxylatophenylamino)-1-deoxy-D-ribulose 5-phosphate(3-)  (intracellular)
   Genes: SALIVB_1688 or MetaCyc_GI6B_1658_MONOMER

29. 3-Dehydroquinate hydro-lyase, EC 4.2.1.10
   H2O + 3-Dehydroshikimate <-> (-)-3-dehydroquinate  (intracellular)
   Genes: SALIVB_1430 or MetaCyc_GI6B_1411_MONOMER

Genes: SALIVB_1686, SALIVB_1687, MetaCyc_GI6B_1656_MONOMER, MetaCyc_GI6B_1657_MONOMER, SALIVB_1245, MetaCyc_GI6B_537_MONOMER, MetaCyc_GI6B_872_MONOMER, MetaCyc_GI6B_1810_MONOMER, MetaCyc_GI6B_41_MONOMER, SALIVB_1853, SALIVB_1854, MetaCyc_GI6B_1820_MONOMER, MetaCyc_GI6B_1821_MONOMER, SALIVB_1427, MetaCyc_GI6B_1408_MONOMER, SALIVB_1689, MetaCyc_GI6B_1659_MONOMER, SALIVB_1688, MetaCyc_GI6B_1658_MONOMER, SALIVB_1690, MetaCyc_GI6B_1660_MONOMER, SALIVB_1691, SALIVB_1692, MetaCyc_GI6B_1661_MONOMER, MetaCyc_GI6B_1662_MONOMER, SALIVB_1178, MetaCyc_GI6B_1165_MONOMER, SALIVB_1420, MetaCyc_GI6B_1402_MONOMER, SALIVB_1426, MetaCyc_GI6B_1407_MONOMER, SALIVB_1422, MetaCyc_GI6B_1404_MONOMER, SALIVB_1421, MetaCyc_GI6B_1403_MONOMER, SALIVB_1429, MetaCyc_GI6B_1410_MONOMER, SALIVB_1430, MetaCyc_GI6B_1411_MONOMER, SALIVB_1428, MetaCyc_GI6B_1409_MONOMER